Reactions with no subsystem in an organism or community that the file does not name (part 3 of 4)
Subsystem of sf301 (PaulineGHG/aucomana), a genome-scale metabolic model of an organism or community that the file does not name. It holds 797 reactions and 927 genes.

reaction | equation | compartment | EC | gene rule | PMID
RXN-14290 | dATP + 2 hydroxyl radical -> 2-hydroxy-dATP + H2O | cytosol | - | - | -
(2'-deoxy) ribonucleoside 5'-triphosphate pyrophosphohydrolase | 2-hydroxy-dATP + H2O -> 2-hydroxy-dAMP + diphosphate + H+ | cytosol | - | SF1466 | -
dATP pyrophosphohydrolase | dATP + H2O -> dAMP + diphosphate + H+ | cytosol | - | SF1875 | -
alkylated DNA repair protein | N1-methyladenine + dioxygen + 2-oxoglutarate -> adenine + CO2 + formaldehyde + succinate | cytosol | - | SF2296 | -
RXN-15139 | adenine + 2 hydroxyl radical -> isoguanine + H2O | cytosol | - | - | -
alkylated DNA repair protein | an N1-ethyladenine in DNA + 2-oxoglutarate + dioxygen -> an adenine in DNA + acetaldehyde + succinate + CO2 | cytosol | - | SF2296 | -
rxn04413 | adenosylcobinamide + GTP -> adenosyl-cobinamide phosphate + GDP + H+ | cytosol | - | SF2061 | -
2:3-cyclic-nucleotide 2-phosphodiesterase | guanosine 2',3'-cyclic monophosphate + H2O -> guanosine 3'-monophosphate + H+ | cytosol | - | SF4273 | -
glycerophosphodiester phosphodiesterase | glycerophosphoglycerol + H2O -> glycerol + sn-glycerol 3-phosphate + H+ | cytosol | - | (SF2321) or (SF3466) | -
sn-glycerol-3-phosphate dehydrogenase (anaerobic), large subunit | sn-glycerol 3-phosphate + ubiquinone-8 -> ubiquinol-8 + glycerone phosphate | cytosol | - | (SF2325) or (SF3448) or (SF2323) or (SF2324) | -
sn-glycerol 3-phosphate:ubiquinone oxidoreductase | ubiquinone-6 + sn-glycerol 3-phosphate -> ubiquinol-6 + glycerone phosphate | cytosol | - | (SF2325) or (SF2323) or (SF2324) or (SF3448) | -
2:3-cyclic-nucleotide 2-phosphodiesterase | uridine 2'3'-cyclic monophosphate + H2O -> uridine 3'-monophosphate + H+ | cytosol | - | SF4273 | -
putative aldose reductase | L-arabinitol + NAD+ <-> aldehydo-L-arabinose + NADH + H+ | cytosol | - | SF0192 | -
RXN-14808 | aldehydo-L-arabinose <-> L-Arabinose | cytosol | - | - | -
2:3-cyclic-nucleotide 2-phosphodiesterase | cytidine 2',3'-cyclic monophosphate + H2O -> cytidine-3'-monophosphate + H+ | cytosol | - | SF4273 | -
2:3-cyclic-nucleotide 2-phosphodiesterase | adenosine 2',3'-cyclic monophosphate + H2O -> adenosine 3'-monophosphate + H+ | cytosol | - | SF4273 | -
RXN-14117 | phosphoenolpyruvate + GDP + H+ -> pyruvate + GTP | cytosol | - | (SF1705) or (SF1864) | -
glycerophosphodiester phosphodiesterase | glycerophosphoserine + H2O -> sn-glycerol 3-phosphate + L-serine + H+ | cytosol | - | (SF2321) or (SF3466) | -
putative L-serine deaminase | L-serine -> ammonium + pyruvate | cytosol | - | (SF2811) or (SF1414) or (SF3152) | -
2,3-dihydroxybenzoate:L-serine ligase | 3 L-serine + 3 2,3-dihydroxybenzoate + 6 ATP -> enterobactin + 6 AMP + 6 diphosphate + 3 H+ | cytosol | - | (SF0508) or (SF0498) or (SF0509) | -
enterochelin esterase | enterobactin + H2O -> H+ + N-(2,3-dihydroxybenzoyl)-L-serine trimer | cytosol | - | SF0497 | -
enterochelin esterase | N-(2,3-dihydroxybenzoyl)-L-serine trimer + H2O -> N-(2,3-dihydroxybenzoyl)-L-serine dimer + N-(2,3-dihydroxybenzoyl)-L-serine + H+ | cytosol | - | SF0497 | -
enterochelin esterase | N-(2,3-dihydroxybenzoyl)-L-serine dimer + H2O -> 2 N-(2,3-dihydroxybenzoyl)-L-serine + H+ | cytosol | - | SF0497 | -
RXN-20002 | enterobactin + Fe3+ -> iron(III)-enterobactin complex + 6 H+ | cytosol | - | - | -
enterobactin hydrolase | 3 H2O + enterobactin -> 3 H+ + 3 N-(2,3-dihydroxybenzoyl)-L-serine | cytosol | - | SF0497 | -
RXN-19474 | a holo-[EntF L-seryl-carrier protein] + ATP + L-serine -> a seryl-[EntF L-seryl-carrier protein] + AMP + diphosphate | cytosol | - | SF0509 | -
tryptophan synthase, alpha protein | (1S,2R)-1-C-(indol-3-yl)glycerol 3-phosphate + L-serine -> L-tryptophan + H2O + D-glyceraldehyde 3-phosphate | cytosol | - | (SF1263) or (SF1264) | -
RXN0-313 | β-D-fructofuranose 6-phosphate <-> dihydroxyacetone + D-glyceraldehyde 3-phosphate | cytosol | - | SF0775 | -
RXN0-7169 | an [HPr protein]-Nπ-phospho-L-histidine + dihydroxyacetone -> an [HPr]-L-histidine + glycerone phosphate | cytosol | - | SF1201 | -
phosphoenolpyruvate sugar phosphotransferase enzyme I | phosphoenolpyruvate + an [HPr]-L-histidine -> pyruvate + an [HPr protein]-Nπ-phospho-L-histidine | cytosol | - | (SF2471) or (SF2449) or (SF2839) | -
RXN-15083 | an [HPr protein]-Nπ-phospho-L-histidine [cytosol] + D-glucose [extracellular] -> D-glucose 6-phosphate [cytosol] + an [HPr]-L-histidine [cytosol] | several | - | SF2472 | -
RXN-17355 | a [PTS enzyme I]-Nπ-phospho-L-histidine + an [HPr]-L-histidine -> a [PTS enzyme I]-L-histidine + an [HPr protein]-Nπ-phospho-L-histidine | cytosol | - | (SF2471) or (SF2449) or (SF2839) | -
phosphotransferase system enzyme IIA | an [HPr protein]-Nπ-phospho-L-histidine [cytosol] + N-acetyl-α-D-glucosamine [extracellular] -> N-acetyl-α-D-glucosamine 6-phosphate [cytosol] + an [HPr]-L-histidine [cytosol] | several | - | SF3244 | -
RXN-21080 | phosphoenolpyruvate + an [HPr]-L-histidine -> an [HPr protein]-Nπ-phospho-L-histidine + pyruvate | cytosol | - | SF1201 | -
phosphotransferase system enzyme IIA | an [HPr protein]-Nπ-phospho-L-histidine [cytosol] + N-acetyl-β-D-glucosamine [extracellular] -> N-acetyl-β-D-glucosamine 6-phosphate [cytosol] + an [HPr]-L-histidine [cytosol] | several | - | SF3244 | -
transport of chitobiose | an [HPr protein]-Nπ-phospho-L-histidine [cytosol] + N,N'-diacetylchitobiose [extracellular] -> N,N'-diacetylchitobiose 6'-phosphate [cytosol] + an [HPr]-L-histidine [cytosol] | several | - | (SF1490) or (SF1488) | -
D-mannitol PTS permease | an [HPr protein]-Nπ-phospho-L-histidine [cytosol] + D-mannitol [extracellular] -> D-mannitol 1-phosphate [cytosol] + an [HPr]-L-histidine [cytosol] | several | - | (SF2726) or (SF2727) | -
phosphotransferase system enzyme IIA | an [HPr protein]-Nπ-phospho-L-histidine [cytosol] + N-Acetyl-D-glucosamine [extracellular] -> an [HPr]-L-histidine [cytosol] + N-acetyl-D-glucosamine 6-phosphate [cytosol] | several | - | SF3244 | -
phosphotransferase system enzyme IIA | an [HPr protein]-Nπ-phospho-L-histidine [cytosol] + D-glucosamine [extracellular] -> D-glucosamine 6-phosphate [cytosol] + an [HPr]-L-histidine [cytosol] | several | - | SF3244 | -
RXN-16424 | a phosphorylated phosphoglucosamine mutase + D-glucosamine 6-phosphate <-> glucosamine 1,6-diphosphate + a phosphoglucosamine mutase | cytosol | - | SF3216 | -
RXN0-7139 | glucosamine 1,6-diphosphate + a phosphoglucosamine mutase <-> α-D-glucosamine 1-phosphate + a phosphorylated phosphoglucosamine mutase | cytosol | - | SF3216 | -
TRANS-RXN-169 | an [HPr protein]-Nπ-phospho-L-histidine [cytosol] + D-sorbitol [extracellular] -> D-sorbitol 6-phosphate [cytosol] + an [HPr]-L-histidine [cytosol] | several | - | (SF2726) or (SF2727) | -
RXN-17354 | a [PTS enzyme I]-L-histidine + phosphoenolpyruvate -> pyruvate + a [PTS enzyme I]-Nπ-phospho-L-histidine | cytosol | - | (SF2471) or (SF2839) or (SF2449) | -
L-Tryotophan indole-lyase (deaminating) | L-tryptophan + H2O -> indole + pyruvate + ammonium | cytosol | - | SF3754 | -
RXN-14192 | phosphoenolpyruvate + dADP + H+ -> pyruvate + dATP | cytosol | - | (SF1705) or (SF1864) | -
RXN-14207 | phosphoenolpyruvate + dGDP + H+ -> pyruvate + dGTP | cytosol | - | (SF1705) or (SF1864) | -
deoxyguanosine triphosphate triphosphohydrolase | H2O + dGTP -> H+ + triphosphate + 2'-deoxyguanosine | cytosol | - | SF0152 | -
Nicotinate D-ribonucleotide phosphohydrolase | β-nicotinate D-ribonucleotide + H2O -> β-D-ribosylnicotinate + phosphate | cytosol | - | (SF2367) or (SF4405) or (SF0425) | -
threonine dehydrogenase | L-threonine + NAD+ -> aminoacetone + CO2 + NADH | cytosol | - | SF3656 | -
RXN-14267 | H2O + N-acetyl-α-D-muramoyl-L-alanine(1-) -> N-acetyl-D-muramate + L-alanine | cytosol | - | (SF2488) or (SF0822) or (SF2828) or (SF4324) or (SF0107) | -
5-amino-4-imidazolecarboxamide phosphoribosyltransferase | 5-amino-4-imidazolecarboxyamide + 5-phospho-α-D-ribose 1-diphosphate -> 5-amino-1-(5-phospho-D-ribosyl)imidazole-4-carboxamide + diphosphate | cytosol | - | SF0414 | -
RXN-14283 | maltoheptaose + H2O -> maltohexaose + D-glucopyranose | cytosol | - | (SF3696) or (SF0340) or (SF3950) | -
Maltodextrin glucosidase (maltohexaose) | maltohexaose + H2O -> maltopentaose + D-glucopyranose | cytosol | - | (SF3696) or (SF0340) or (SF3950) | -
rxn02265 | preuroporphyrinogen -> uroporphyrinogen-I + H2O | cytosol | - | - | -
uroporphyrinogen decarboxylase | uroporphyrinogen-I + 4 H+ -> coproporphyrinogen I + 4 CO2 | cytosol | - | SF4069 | -
RXN-14455 | Cu+ [cytosol] + ATP [cytosol] + H2O [cytosol] -> Cu+ [extracellular] + ADP [cytosol] + phosphate [cytosol] + H+ [cytosol] | several | - | SF0429 | -
RXN-14501 | aldehydo-D-mannose -> β-D-mannopyranose | cytosol | - | - | -
putative synthetase/amidase | propionamide + H2O -> propanoate + ammonium | cytosol | - | (SF4339) or (SF0655) or (SF2828) or (SF3035) or (SF0922) or (SF3078) or (SF0269) | -
putative synthetase/amidase | acetamide + H2O -> acetate + ammonium | cytosol | - | (SF4339) or (SF0655) or (SF2828) or (SF3035) or (SF0922) or (SF3078) or (SF0269) | -
RXN-14806 | D-Arabinose <-> aldehydo-D-arabinose | cytosol | - | - | -
RXN-14850 | D-altropyranose <-> aldehydo-D-altrose | cytosol | - | - | -
RXN-14904 | α-D-ribofuranose <-> β-D-ribofuranose | cytosol | - | - | -
ribose pyranase | β-D-ribofuranose <-> aldehydo-D-ribose | cytosol | - | - | -
RXN-14883 | aldehydo-D-ribose <-> D-ribopyranose | cytosol | - | - | -
l-carnitine dehydratase | crotonobetainyl-CoA + L-carnitine <-> (R)-carnitinyl-CoA + crotono-betaine | cytosol | - | SF0035 | -
L-fucose isomerase | D-altropyranose <-> keto-D-psicose | cytosol | - | SF2816 | -
RXN0-1241 | S-adenosyl-L-methionine + a [release factor]-L-glutamine -> a [release factor]-N5-methyl-L-glutamine + S-adenosyl-L-homocysteine + H+ | cytosol | - | (SF1215) or (SF2407) | -
RXN-15041 | a D-aminoacyl-[tRNA] + H2O -> a D-amino acid + an uncharged tRNA + H+ | cytosol | - | SF3959 | -
putative 1-aminocyclopropane-1-carboxylate deaminase | 1-aminocyclopropane-1-carboxylate <-> (2Z)-2-aminobut-2-enoate + H+ | cytosol | - | SF1962 | -
N-acetylneuraminate lyase (aldolase) | N-acetyl-β-neuraminate -> N-acetyl-β-D-mannosamine + pyruvate | cytosol | - | SF3261 | -
N-acetyl-β-D-glucosamine 2-epimerase | N-acetyl-β-D-mannosamine <-> N-acetyl-β-D-glucosamine | cytosol | - | SF3952 | -
RXN-15341 | 3-(N-morpholino)propanesulfonate + FMNH2 + dioxygen -> H2O + sulfite + 3-(N-morpholino)propanal + FMN + 2 H+ | cytosol | - | SF0934 | -
putative nucleolar protein | S-adenosyl-L-methionine + a cytosine2870 in 25S rRNA -> S-adenosyl-L-homocysteine + a 5-methylcytosine2870 in 25S rRNA + H+ | cytosol | - | SF1390 | -
L-allo-threonine dehydrogenase | L-allo-threonine + NADP+ -> H+ + L-2-amino-3-oxobutanoate + NADPH | cytosol | - | SF1556 | -
RXN-16001 | L-allo-threonine + NADP+ -> aminoacetone + CO2 + NADPH | cytosol | - | SF1556 | -
CoA:apo-[acyl-carrier-protein] pantetheinephosphotransferase | an apo-[LYS2 L-2-aminoadipyl-carrier-protein] + coenzyme A -> a holo-[LYS2 L-2-aminoadipyl-carrier-protein] + adenosine 3',5'-bisphosphate + H+ | cytosol | - | (SF3493) or (SF2625) | -
RXN-16765 | NADPH -> 1,2-dihydro-β-NADP | cytosol | - | - | -
alpha-ribazole 5-phosphate phosphatase | α-ribazole 5'-phosphate + H2O -> α-ribazole + phosphate | cytosol | - | SF0643 | -
N-acetylmuramoyl-l-alanine amidase I | a peptidoglycan dimer with pentapeptide stems (meso-diaminopimelate containing) + H2O -> a peptidoglycan dimer with pentapeptide stem (meso-diaminopimelate containing) + L-alanyl-γ-D-glutamyl-meso-2,6-diaminopimeloyl-D-alanyl-D-alanine | cytosol | - | (SF4324) or (SF0107) or (SF2488) or (SF0822) or (SF2828) | -
RXN-17099 | penicillin G + H2O -> 6-aminopenicillanate + phenylacetate | cytosol | - | SF4373 | -
RXN-17127 | a [lipoyl-carrier protein]-L-lysine + (R)-lipoate + ATP -> a [lipoyl-carrier protein]-N6-[(R)-lipoyl]-L-lysine + AMP + diphosphate + H+ | cytosol | - | predicted_EcHS_A4621_vs_AE005674.2;predicted_ECIAI1_4609_vs_AE005674.2;predicted_UTI89_C5157_vs_AE005674.2;predicted_c5471_vs_AE005674.2;predicted_LF82_1219_vs_AE005674.2;predicted_EC042_4883_vs_AE005674.2 | -
transcriptional regulator for nitrite reductase (cytochrome c552) | a mature peptidoglycan (meso-diaminopimelate containing) -> a mature peptidoglycan strand (non-reducing terminus) + a mature peptidoglycan with (L-alanyl-γ-D-glutamyl-meso-2,6-diaminopimeloyl-D-alanine) tetrapeptide | cytosol | - | (SF0197) or (SF2960) or (SF1183 and SF1186) or (SF2724) or (SF2605) | -
membrane-bound lytic murein transglycosylase C | a nascent peptidoglycan (meso-DAP containing) -> a nascent peptidoglycan (meso-DAP containing) with GlcNAc terminus + a mature peptidoglycan with (L-alanyl-γ-D-glutamyl-meso-2,6-diaminopimeloyl-D-alanine) tetrapeptide | cytosol | - | (SF0197) or (SF2960) or (SF2724) or (SF1183 and SF1186) or (SF2605) | -
phosphoanhydride phosphorylase; pH 2.5 acid phosphatase | D-myo-inositol (1,2,3,4,5)-pentakisphosphate + H2O -> D-myo-inositol (2,3,4,5) tetrakisphosphate + phosphate | cytosol | - | SF0982 | -
phosphoanhydride phosphorylase; pH 2.5 acid phosphatase | D-myo-inositol (2,3,4,5) tetrakisphosphate + H2O -> D-myo-inositol (2,4,5) trisphosphate + phosphate | cytosol | - | SF0982 | -
phosphoanhydride phosphorylase; pH 2.5 acid phosphatase | D-myo-inositol (2,4,5) trisphosphate + H2O -> D-myo-inositol (2,5) bisphosphate + phosphate | cytosol | - | SF0982 | -
phosphoanhydride phosphorylase; pH 2.5 acid phosphatase | D-myo-inositol (2,5) bisphosphate + H2O -> 1D-myo-inositol 2-monophosphate + phosphate | cytosol | - | SF0982 | -
putative enzyme in biotin precursor biosynthesis | ethyl acetate + H2O -> acetate + ethanol + H+ | cytosol | - | SF3435 | -
putative synthetase/amidase | 2-hydroxyisobutyramide + H2O -> 2-hydroxy-2-methylpropanoate + ammonium | cytosol | - | (SF4339) or (SF0655) or (SF2828) or (SF3035) or (SF0922) or (SF3078) or (SF0269) | -
alpha-galactosidase | melibionate + H2O -> α-D-galactopyranose + D-gluconate | cytosol | - | SF4104 | -
RXN-17830 | p-nitrophenyl-α-D-galactopyranoside + H2O -> Galactose + 4-nitrophenol + H+ | cytosol | - | (SF4104) or (SF1736) | -
leucyl, phenylalanyl-tRNA-protein transferase | an L-phenylalanyl-[tRNAPhe] + an N-terminal arginyl-[protein] -> L-phenylalanyl-L-arginyl-[protein] + a tRNAPhe + H+ | cytosol | - | SF0844 | -
leucyl, phenylalanyl-tRNA-protein transferase | an L-phenylalanyl-[tRNAPhe] + an N-terminal L-lysyl-[protein] -> L-phenylalanyl-L-lysyl-[protein] + a tRNAPhe + H+ | cytosol | - | SF0844 | -
imidazole glycerol phosphate synthase subunit in heterodimer with HisH, imidazole glycerol phsphate synthase holoenzyme | phosphoribulosylformimino-AICAR-phosphate + ammonium -> D-erythro-1-(imidazol-4-yl)-glycerol 3-phosphate + 5-amino-1-(5-phospho-D-ribosyl)imidazole-4-carboxamide + H2O + H+ | cytosol | - | (SF2087) or (SF2085) | -
RXN-17944 | 2 2,6-dimethoxyphenol + dioxygen -> 3,3',5,5'-tetramethoxydiphenoquinone + 2 H2O | cytosol | - | SF0119 | -
RXN-18031 | carbonic acid <-> hydrogencarbonate + H+ | cytosol | - | - | -
putative carbamate kinase | ammonium + ATP + hydrogencarbonate <-> carbamoyl phosphate + ADP + H2O + H+ | cytosol | - | SF0452 | -
RXN-14552 | carbamoyl phosphate + ATP + H2O -> diphosphate + (O-carbamoyl)adenylate + phosphate | cytosol | - | SF2735 | -
RXN-15915 | (O-carbamoyl)adenylate + a HypE hydrogenase maturation protein -> a HypE hydrogenase maturation protein-S-carboxamide + AMP + H+ | cytosol | - | SF2735 | -
RXN-17943 | a HypE hydrogenase maturation protein-S-carboxamide + ATP -> a HypE hydrogenase maturation protein-S-cyanate + ADP + phosphate + H+ | cytosol | - | SF2747 | -
RXN-17753 | carbamoyl phosphate -> cyanate + phosphate + H+ | cytosol | - | - | -
HypF carbamoyltransferase | carbamoyl phosphate + a [HypE hydrogenase maturation protein] C-terminal L-cysteine + ATP + H2O -> a [HypE hydrogenase maturation protein] C-terminal S-carboxamidyl-L-cysteine + AMP + diphosphate + phosphate + H+ | cytosol | - | SF2735 | -
RXN-18032 | hydrogencarbonate <-> carbonate + H+ | cytosol | - | - | -
putative carbamate kinase | carbamate + H2O + H+ <-> hydrogencarbonate + ammonium | cytosol | - | SF0452 | -
gamma-glutamyltranspeptidase | γ-glutamyl-p-nitroanilide + glycyl-glycine -> 4-nitroaniline + γ-L-glutamyl-glycylglycine | cytosol | - | SF3464 | -
4-alpha-glucanotransferase (amylomaltase) | a long-linear α-D-glucan + α-D-glucopyranose <-> 2 a short 1,4-α-D-glucan | cytosol | - | SF3439 | -
RXN-18357 | a folate + NADPH + H+ -> a 7,8-dihydrofolate + NADP+ | cytosol | - | (SF0045) or (SF1627) | -
RXN-18392 | 2-dehydro-3-deoxy-D-octonate <-> 3-deoxy-α-D-manno-2-octulosonate | cytosol | - | - | -
formamidopyrimidine DNA glycosylase | a 7,8-dihydro-8-oxoguanine in DNA + H2O -> 7,8-dihydro-8-oxoguanine + a 5'-phospho-[DNA] + a [DNA]-nucleotide-3'-phosphate + 4-oxo-2-pentenal + 2 H+ | cytosol | - | SF3674 | -
RXN-18510 | roseoflavin + ATP -> roseoflavin 5'-phosphate + ADP + H+ | cytosol | - | SF0021 | -
RXN-18511 | roseoflavin 5'-phosphate + ATP + H+ -> roseoflavin adenine dinucleotide + diphosphate | cytosol | - | SF0021 | -
RXN-18719 | a peptide with an N-terminal L-lysine + H2O -> a peptide + L-lysine | cytosol | - | SF2570 | -
L-lysine:[tRNAIle2]-cytidine34 ligase (AMP-forming) | a cytidine34 in tRNAIle2 + L-lysine + ATP -> a lysidine34 in tRNAIle2 + AMP + diphosphate + 2 H+ | cytosol | - | SF0178 | -
RXN-18933 | benzo[a]pyrene-4,5-oxide + H2O -> (4R,5R)-benzo[a]pyrene-trans-4,5-dihydrodiol | cytosol | - | SF3957 | -
RXN-18934 | styrene oxide + H2O -> (1S)-1-phenylethane-1,2-diol | cytosol | - | SF3957 | -
RXN-18936 | AZD1979 + H2O -> M1 | cytosol | - | SF3957 | -
RXN-19004 | a Chi-site containing double stranded DNA with a blunt end + ATP + H2O + a RecA DNA recombination and repair protein -> a double stranded DNA with a RecA protein loaded 3' overhang + ADP + H+ + phosphate | cytosol | - | (SF2833) or (SF2831) or (SF2830) | -
RXN-19129 | 2 hispidin + hydrogen peroxide -> 3,14'-bihispidinyl + 2 H2O | cytosol | - | (SF4020) or (SF2523) | -
RXN-19312 | a 1-acyl-2-lyso-phosphatidylethanolamine + H2O -> a carboxylate + sn-glycero-3-phosphoethanolamine + H+ | cytosol | - | SF3903 | -
RXN-19328 | {[4-({1-[5-(4-methoxyphenyl)-1,3,4-oxadiazole-2-carbonyl]azetidin-3-yl}oxy)phenyl]methyl}(methyl)[(3-methyloxetan-3-yl)methyl]amine + H2O -> 2-[({[4-({1-[5-(4-methoxyphenyl)-1,3,4-oxadiazole-2-yl}oxy)phenyl]methyl}(methyl)amino)methyl]-2-methylpropane-1,3-diol | cytosol | - | SF3957 | -
5,6,7,8-Tetrahydrofolate:NADP+ oxidoreductase | 7,8-dihydrofolate monoglutamate + NADPH + H+ -> 5,6,7,8-tetrahydrofolate + NADP+ | cytosol | - | (SF0045) or (SF1627) | -
RXN-19352 | H2O + 1-(4-methoxyphenyl)-N-methyl-N-[(3-methyloxetan-3-yl)methyl]methanamine -> 2-{[(4-methoxybenzyl)(methyl)amino]methyl}-2-methylpropane-1,3-diol | cytosol | - | SF3957 | -
RXN-19381 | D-cysteine -> hydrogen sulfide + 2-aminoprop-2-enoate | cytosol | - | SF1962 | -
putative enzyme in biotin precursor biosynthesis | cis-vaccenyl acetate + H2O -> cis-vaccenyl alcohol + acetate + H+ | cytosol | - | (SF3435) or (SF0421) | -
RXN-19445 | 2,3-dihydroxybenzoate + a holo-[EntB aryl-carrier protein] + ATP -> a 2,3-dihydroxybenzoyl-[EntB aryl-carrier protein] + AMP + diphosphate | cytosol | - | (SF0498) or (SF0508) or (SF0509) | -
RXN-19447 | 2,3-dihydroxybenzoate + an aryl-carrier protein + ATP -> a 2,3-dihydroxybenzoyl-[aryl-carrier protein] + diphosphate + AMP | cytosol | - | SF0508 | -
RXN-19450 | 2,3-dihydroxybenzoate + a holo-[DhbB aryl-carrier protein] + ATP -> a 2,3-dihydroxybenzoyl-[DhbB aryl-carrier protein] + AMP + diphosphate | cytosol | - | SF0508 | -
CoA:apo-[acyl-carrier-protein] pantetheinephosphotransferase | an apo [peptidyl-carrier protein] + coenzyme A -> adenosine 3',5'-bisphosphate + a holo [peptidyl-carrier protein] + H+ | cytosol | - | (SF3493) or (SF2625) | -
trimethylamine N-oxide reductase, cytochrome c-type subunit | trimethylamine N-oxide + 2 a reduced TorC protein + 3 H+ -> trimethylamine + 2 an oxidized TorC protein + H2O | cytosol | - | (SF1913) or (SF1914) or (SF0997) | -
trimethylamine N-oxide reductase, cytochrome c-type subunit | trimethylamine N-oxide + 2 a reduced TorY protein + 3 H+ -> trimethylamine + 2 an oxidized TorY protein + H2O | cytosol | - | (SF1913) or (SF1914) or (SF0997) | -
RXN-19726 | a glycyl-[tRNAAla] + H2O -> glycine + a tRNAAla + H+ | cytosol | - | SF3959 | -
RXN-19727 | a D-tyrosyl-[tRNATyr] + H2O -> D-tyrosine + a tRNATyr + H+ | cytosol | - | SF3959 | -
RXN-19728 | a D-aspartyl-[tRNAasp] + H2O -> D-aspartate + tRNAasp + H+ | cytosol | - | SF3959 | -
RXN-19729 | a D-tryptophanyl-[tRNATrp] + H2O -> a tRNATrp + H+ + D-tryptophan | cytosol | - | SF3959 | -
RXN-19765 | p-nitrophenyl-β-D-galactoside + H2O -> 4-nitrophenol + Galactose + H+ | cytosol | - | (SF3116) or (SF3117) | -
putative pectinesterase | a pectin + H2O -> H+ + a pectate + methanol | cytosol | - | SF0893 | -
Hydorogen-peroxide:hydrogen-peroxide oxidoreductase | methanol + hydrogen peroxide -> formaldehyde + 2 H2O | cytosol | - | (SF4020) or (SF1496) | -
ATP:sedoheptulose 7-phosphate | ATP + D-sedoheptulose -> ADP + D-sedoheptulose 1-phosphate + H+ | cytosol | - | SF0330 | -
RNase I | an [RNA] containing cytidine + H2O -> an [RNA]-3'-cytidine-3'-phosphate + a 5'-hydroxy-ribonucleotide-3'-[RNA] + H+ | cytosol | - | SF0529 | -
RNase I | an [RNA] containing uridine + H2O -> an [RNA]-3'-uridine-3'-phosphate + a 5'-hydroxy-ribonucleotide-3'-[RNA] + H+ | cytosol | - | SF0529 | -
RNase I | an [RNA] containing cytidine -> an [RNA]-3'-cytidine-2',3'-cyclophosphate + a 5'-hydroxy-ribonucleotide-3'-[RNA] | cytosol | - | SF0529 | -
RNase I | an [RNA]-3'-cytidine-2',3'-cyclophosphate + H2O -> an [RNA]-3'-cytidine-3'-phosphate + H+ | cytosol | - | SF0529 | -
RNase I | an [RNA] containing uridine -> an [RNA]-3'-uridine-2',3'-cyclophosphate + a 5'-hydroxy-ribonucleotide-3'-[RNA] | cytosol | - | SF0529 | -
RNase I | an [RNA]-3'-uridine-2',3'-cyclophosphate + H2O -> an [RNA]-3'-uridine-3'-phosphate + H+ | cytosol | - | SF0529 | -
RXN-20160 | a [disulfide-bond carrier protein] with reduced L-cysteine residues [extracellular] + an [oxidized DsbB protein] [cytosol] -> a [disulfide-bond carrier protein] carrying a disulfide bond [extracellular] + a [reduced DsbB protein] [cytosol] | several | - | SF1174 | -
putative sulfatase | 4-nitrocatecholsulfate + H2O -> H+ + 4-nitrocatechol + sulfate | cytosol | - | (SF4109) or (SF3580) or (SF1726) or (SF4032) or (SF2275) or (SF2347) | -
RXN-20459 | S-adenosyl-L-methionine <-> (R)-S-adenosyl-L-methionine | cytosol | - | - | -
RXN-20483 | L-quinate + NAD+ -> 3-dehydroquinate + NADH + H+ | cytosol | - | SF1722 | -
glycerophosphodiester phosphodiesterase | an sn-glycero-3-phospho-N-(acyl)ethanolamine + H2O -> an N-acylethanolamine + sn-glycerol 3-phosphate + H+ | cytosol | - | (SF3466) or (SF2321) | -
RXN-20559 | an N-acylphosphatidylethanolamine + H2O -> an N-acyl-2-acyl-1-lysophosphatidylethanolamine + a fatty acid + H+ | cytosol | - | SF3899 | -
3-dehydroquinate synthase | 3-deoxy-D-arabino-heptulosonate 7-phosphate -> 3-deoxy-D-arabino-heptulopyranuronate 7-phosphate | cytosol | - | SF3407 | -
3-dehydroquinate synthase | 3-deoxy-D-arabino-heptulopyranuronate 7-phosphate -> 3-dehydroquinate + phosphate | cytosol | - | SF3407 | -
alkyl hydroperoxide reductase | a reduced + NAD+ -> an oxidized + NADH + H+ | cytosol | - | (SF0524) or (SF0525) | -
RXN-20762 | a 5-carboxymethylaminomethyl-2-thiouridine34 in tRNA + geranyl diphosphate + selenophosphate + H2O -> a 5-carboxymethylaminomethyl-2-selenouridine34 in tRNA + (2E)-3,7-dimethylocta-2,6-diene-1-thiol + diphosphate + phosphate | cytosol | - | SF0442 | -
RXN-20868 | ATP [cytosol] + an oligomycin [cytosol] + H2O [cytosol] -> ADP [cytosol] + phosphate [cytosol] + an oligomycin [extracellular] | several | - | (SF0394) or (SF0393) | -
beta-lactamase | ampicillin + H2O -> (4S)-2-[(S)-[(2R)-2-amino-2-phenylacetamido](carboxylato)methyl]-5,5-dimethyl-1,3-thiazolidine-4-carboxylate + H+ | cytosol | - | (SF0237) or (SF4308) | -
RXN-20895 | L-leucine <-> D-leucine | cytosol | - | (SF2941) or (SF3399) | -
RXN-20913 | a 1-palmitoyl-2-acyl-phosphatidylserine + lipid A-core oligosaccharide (E. coli K-12 core type) -> a hepta-acylated core oligosaccharide lipid A (E. coli K-12 type) + a 2-acyl-1-lyso-phosphatidylserine | cytosol | - | SF0658 | -
RXN-20914 | a 1-palmitoyl-2-acyl-phosphatidylethanolamine + lipid A-core oligosaccharide (E. coli K-12 core type) -> a hepta-acylated core oligosaccharide lipid A (E. coli K-12 type) + a 2-acyl-1-lyso-phosphatidylethanolamine | cytosol | - | SF0658 | -
2-acyl-glycerophospho-ethanolamine acyltransferase; acyl-acyl-carrier protein synthetase | an acyl-[acyl-carrier protein] + a 2-acyl-1-lyso-phosphatidylethanolamine <-> a soluble [acyl-carrier protein] + an L-1-phosphatidylethanolamine | cytosol | - | SF2846 | -
2-acyl-glycerophospho-ethanolamine acyltransferase; acyl-acyl-carrier protein synthetase | laurate + a soluble [acyl-carrier protein] + ATP -> a dodecanoyl-[acp] + AMP + diphosphate | cytosol | - | SF2846 | -
2-acyl-glycerophospho-ethanolamine acyltransferase; acyl-acyl-carrier protein synthetase | tetradecanoate + ATP + a soluble [acyl-carrier protein] -> diphosphate + a myristoyl-[acp] + AMP | cytosol | - | SF2846 | -
2-acyl-glycerophospho-ethanolamine acyltransferase; acyl-acyl-carrier protein synthetase | 5-hexenoate + a soluble [acyl-carrier protein] + ATP -> a 5-hexenoyl-[acp] + AMP + diphosphate | cytosol | - | SF2846 | -
2-acyl-glycerophospho-ethanolamine acyltransferase; acyl-acyl-carrier protein synthetase | octanoate + a soluble [acyl-carrier protein] + ATP -> an octanoyl-[acp] + AMP + diphosphate | cytosol | - | SF2846 | -
Long-chain-fatty-acid--acyl-carrier protein ligase | ATP + a soluble [acyl-carrier protein] + a 2,3,4-saturated fatty acid -> a 2,3,4-saturated fatty acyl-[acp] + AMP + diphosphate | cytosol | - | SF2846 | -
RXN-14363 | an L-1-phosphatidylethanolamine + lipid A-core oligosaccharide (E. coli K-12 core type with D-GlcNAc) + H+ -> a 1,2-diacyl-sn-glycerol + lipid A-core-phosphoethanolamine (hep I) | cytosol | - | SF3580 | -
phosphoglycerol transferase I | an osmoregulated periplasmic glucan + an L-1-phosphatidyl-sn-glycerol <-> a 1,2-diacyl-sn-glycerol + H+ + an osmoregulated periplasmic glucan with phosphoglycerol substituent | cytosol | - | SF4390 | -
PGLYCEROLTRANSII-RXN | an osmoregulated periplasmic glucan with phosphoglycerol substituent + an osmoregulated periplasmic glucan <-> an osmoregulated periplasmic glucan + an osmoregulated periplasmic glucan with phosphoglycerol substituent | cytosol | - | SF4390 | -
RXN-19630 | 2 an L-1-phosphatidylethanolamine + cellulose <-> 2 a 1,2-diacyl-sn-glycerol + phosphoethanolamine cellulose | cytosol | - | SF3570 | -
RXN-14379 | an L-1-phosphatidylethanolamine + lipid A-core oligosaccharide (E. coli K-12 core type with D-GlcNAc) + H+ -> a 1,2-diacyl-sn-glycerol + lipid A-core-pyrophosphoethanolamine | cytosol | - | SF3580 | -
apolipoprotein N-acyltransferase, copper homeostasis protein | an (S-diacyl-sn-glyceryl)-L-cysteinyl-[apolipoprotein] + an L-1-phosphatidylethanolamine -> an N-acyl-(S-diacyl-sn-glyceryl)-L-cysteinyl-[lipoprotein] + a 2-acyl-1-lyso-phosphatidylethanolamine + H+ | cytosol | - | SF0625 | -
lysophospholipase L(2) | a 2-acyl-1-lyso-phosphatidylethanolamine + H2O -> a carboxylate + sn-glycero-3-phosphoethanolamine + H+ | cytosol | - | SF3903 | -
RXN0-6952 | an L-1-phosphatidylethanolamine + H2O -> a 2-acyl-1-lyso-phosphatidylethanolamine + a fatty acid + H+ | cytosol | - | SF3899 | -
RXN-20915 | a 1-palmitoyl-2-acyl-phosphatidylglycerol + lipid A-core oligosaccharide (E. coli K-12 core type) -> a 2-acyl-1-lyso-phosphatidylglycerol + a hepta-acylated core oligosaccharide lipid A (E. coli K-12 type) | cytosol | - | SF0658 | -
RXN-20916 | a 1-palmitoyl-2-acyl-sn-glycerol 3-phosphate + lipid A-core oligosaccharide (E. coli K-12 core type) -> a hepta-acylated core oligosaccharide lipid A (E. coli K-12 type) + a 2-acyl-sn-glycerol 3-phosphate | cytosol | - | SF0658 | -
RXN-20918 | a 1-palmitoyl-2-acyl-sn-glycero-3-phosphocholine + α-D-Kdo-(2→4)-α-D-Kdo-(2→6)-lipid A (E. coli) -> a 2-acyl-sn-glycero-3-phosphocholine + hepta-acylated Kdo2 lipid A (E. coli) | cytosol | - | SF0658 | -
2-lysophosphatidylcholine acylhydrolase | a 2-acyl-sn-glycero-3-phosphocholine + H2O -> a carboxylate + sn-glycero-3-phosphocholine + H+ | cytosol | - | SF3903 | -
RXN-20919 | 1,2-dipalmitoyl-phosphatidylserine + lipid IVA (E. coli) -> 2-palmitoyl-sn-glycero-3-phosphoserine + lipid IVB | cytosol | - | SF0658 | -
2,4-dienoyl-CoA reductase (NADPH) | a (2E,4E)-2,4-dienoyl-CoA + NADPH + H+ -> a (2E)-2-enoyl-CoA + NADP+ | cytosol | - | SF3121 | -
RXN-20995 | a (2E,4Z)-2,4-dienoyl-CoA + NADPH + H+ -> a (2E)-2-enoyl-CoA + NADP+ | cytosol | - | SF3121 | -
RXN-21069 | a lyso-phospholipid + H2O -> a carboxylate + a glycerophosphodiester + H+ | cytosol | - | SF3903 | -
RXN-21230 | a 6,7-dihydropteridine -> a 7,8-dihydropteridine | cytosol | - | - | -
DNA-(apurinic or apyrimidinic site) lyase (Fpg type) | a pyrimidine base lesion in DNA + H2O -> a 5'-phospho-[DNA] + a [DNA]-nucleotide-3'-phosphate + 4-oxo-2-pentenal + a modified nucleobase | cytosol | - | SF0583 | -
RXN-21262 | ATP + a reduced thioredoxin -> H2O + dATP + an oxidized thioredoxin | cytosol | - | SF4252 | -
RXN-21263 | GTP + a reduced thioredoxin -> dGTP + an oxidized thioredoxin + H2O | cytosol | - | SF4252 | -
formamidopyrimidine DNA glycosylase | a purine base lesion in DNA + H2O -> a [DNA]-nucleotide-3'-phosphate + a 5'-phospho-[DNA] + 4-oxo-2-pentenal + a modified nucleobase | cytosol | - | SF3674 | -
RXN-21350 | a deoxyinosine in DNA + H2O -> a deoxyinosine-[DNA]-3'-hydroxyl + a 5'-phospho-[DNA] + H+ | cytosol | - | SF4070 | -
RXN-21432 | N-acetyl-β-D-glucosaminyl-(1 → 4)-N-acetyl-β-D-muramate + H2O -> N-acetyl-β-D-glucosamine + N-acetyl-D-muramate | cytosol | - | SF1111 | -
RXN-21526 | a holo-[hydroxymethylbilane synthase] + porphobilinogen -> a holo [hydroxymethylbilane synthase] ES intermediate + ammonium | cytosol | - | SF3877 | -
RXN-21527 | a holo [hydroxymethylbilane synthase] ES intermediate + porphobilinogen -> a [hydroxymethylbilane synthase] ES2 intermediate + ammonium | cytosol | - | SF3877 | -
RXN-22172 | UDP-α-D-galactose + galactosyl-(1→6)-glucosyl-(1→3)-(heptosyl)3-Kdo2-lipid A-bisphosphate -> galactosyl-(1→3)-[galactosyl-(1→6)]-glucosyl-(1→3)-(heptosyl)3-Kdo2-lipid A-bisphosphate + UDP + H+ | cytosol | - | SF3666 | -
RXN-22285 | hydrogen selenide <-> selenide + 2 H+ | cytosol | - | - | -
RXN-22287 | hydrosulfide <-> H+ + S2- | cytosol | - | - | -
RXN-22383 | ATP [cytosol] + a penicillin [cytosol] + H2O [cytosol] -> a penicillin [extracellular] + ADP [cytosol] + phosphate [cytosol] + H+ [cytosol] | several | - | (SF0394) or (SF0393) | -
RXN-22384 | H2O [cytosol] + ATP [cytosol] + a macrolide antibiotic [cytosol] -> phosphate [cytosol] + H+ [cytosol] + ADP [cytosol] + a macrolide antibiotic [extracellular] | several | - | (SF0394) or (SF0393) | -
RXN-22388 | dihydrogen phosphate <-> phosphate + H+ | cytosol | - | - | -
RXN-22389 | ATP [cytosol] + antimonous acid [cytosol] + H2O [cytosol] -> H+ [cytosol] + antimonous acid [extracellular] + ADP [cytosol] + phosphate [cytosol] | several | - | SF1162 | -
RXN-22443 | FMNH2 + dioxygen -> FMN-N5-peroxide + 2 H+ | cytosol | - | SF1015 | -
RXN-20708 | thymine + FMN-N5-peroxide -> (Z)-2-methylureidoacrylate + FMN-N5-oxide | cytosol | - | SF1015 | -
(6R)-6-(L-erythro-1,2-dihydroxypropyl)-5,6,7,8-tetrahydro-4a-hydroxypterin hydro-lyase [(6R)-6-(L-erythro-1,2-dihydroxypropyl)-7,8-dihydro-6H-pterin-forming] | 4a-hydroxy-L-erythro-5,6,7,8-tetrahydrobiopterin -> (6R)-L-erythro-6,7-dihydrobiopterin + H2O | cytosol | - | SF0732 | -
probable hydroxyacylglutathione hydrolase | S-(2-hydroxyacyl)glutathione + H2O -> glutathione + a 2-hydroxy carboxylate + H+ | cytosol | - | (SF0198) or (SF0924) | -
oxidoreductase for L-histidinal:NAD+ and L-histidinol:NAD+ | histidinol + 2 NAD+ + H2O -> L-histidine + 2 NADH + 3 H+ | cytosol | - | SF2082 | -
heme d biosynthesis | hydrogen peroxide + heme b -> heme d | cytosol | - | SF1496 | -
component C of the 4HPA-hydroxylase | FAD + NADH + 2 H+ -> FADH2 + NAD+ | cytosol | - | SF4373 | -
ATP phosphohydrolase (quaternary-amine-importing) | a quaternary ammonium compound [extracellular] + H2O [cytosol] + ATP [cytosol] -> a quaternary ammonium compound [cytosol] + phosphate [cytosol] + H+ [cytosol] + ADP [cytosol] | several | - | SF2705 | -
peptide methionine sulfoxide reductase | a reduced thioredoxin + a protein-L-methionine-(S)-S-oxide -> a [protein]-L-methionine + an oxidized thioredoxin + H2O | cytosol | - | (SF4268) or (SF1445) | -
4-alpha-glucanotransferase (amylomaltase) | an α-limit dextrin <-> a α-limit dextrin with short branches | cytosol | - | SF3439 | -
RXN-9387 | (5R)-5-benzyl-hydantoin <-> (5S)-5-benzyl-hydantoin | cytosol | - | SF2850 | -
5'-monosubstituted-hydantoin racemase | a D-5-monosubstituted hydantoin <-> an L-5-monosubstituted hydantoin | cytosol | - | SF2850 | -